pentose phosphate pathway (non-oxidative branch) II in an organism or community that the file does not name
Subsystem of MGYG000311145.gff (ParkinsonLab/ChickenGIT_modeling), a genome-scale metabolic model of an organism or community that the file does not name. It holds 13 reactions and 2 genes.

1. D-fructose-1,6-bisphosphate D-glyceraldehyde-3-phosphate-lyase (glycerone-phosphate-forming), EC 4.1.2.13, 4.1.2.7
   D-fructose-1,6-bisphosphate <-> Glyceraldehyde3-phosphate + Glycerone-phosphate  (cytosol)
   Genes: MGYG000311145_6_8413_7526
   KEGG R01068; MetaNetX MNXR99459

2. Sedoheptulose 1,7-bisphosphate D-glyceraldehyde-3-phosphate-lyase, EC 4.1.2.13, 4.1.2.7
   Sedoheptulose 1,7-bisphosphate <-> Glycerone-phosphate + D-Erythrose4-phosphate  (cytosol)
   Genes: MGYG000311145_6_8413_7526
   KEGG R01829; MetaNetX MNXR99461

3. D-Fructose 1-phosphate D-glyceraldehyde-3-phosphate-lyase, EC 4.1.2.13, 4.1.2.7
   D-fructose-1-phosphate <-> Glycerone-phosphate + D-Glyceraldehyde  (cytosol)
   Genes: MGYG000311145_6_8413_7526
   KEGG R02568; MetaNetX MNXR99460

4. beta-D-fructose-1,6-bisphosphate D-glyceraldehyde-3-phosphate-lyase (glycerone-phosphate-forming), EC 4.1.2.13, 4.1.2.7
   1,6-di-O-phosphonato-beta-D-fructofuranose <-> Glyceraldehyde3-phosphate + Glycerone-phosphate  (cytosol)
   Genes: MGYG000311145_6_8413_7526

5. D-Fructose 6-phosphate:D-glyceraldehyde-3-phosphate glycolaldehyde transferase, EC 2.2.1.1
   D-fructose-6-phosphate + Glyceraldehyde3-phosphate <-> D-Xylulose5-phosphate + D-Erythrose4-phosphate  (cytosol)
   Genes: MGYG000311145_3_31940_33859
   KEGG R01067; MetaNetX MNXR106812

6. Sedoheptulose-7-phosphate:D-glyceraldehyde-3-phosphate glycolaldehyde transferase, EC 2.2.1.1
   Glyceraldehyde3-phosphate + Sedoheptulose7-phosphate <-> D-Xylulose5-phosphate + ribose-5-phosphate  (cytosol)
   Genes: MGYG000311145_3_31940_33859
   MetaNetX MNXR107105

7. sedoheptulose-7-phosphate:D-glyceraldehyde-3-phosphate glycolaldehydetransferase, EC 2.2.1.1
   ribose-5-phosphate + Aminofructose 6-phosphate <-> Sedoheptulose7-phosphate + Iminoerythrose 4-phosphate  (cytosol)
   Genes: MGYG000311145_3_31940_33859
   MetaNetX MNXR110376

8. D-Sedoheptulose-7-phosphate:thiamin diphosphate glycolaldehydetransferase, EC 2.2.1.1
   Sedoheptulose7-phosphate + TPP <-> ribose-5-phosphate + 2-(1,2-Dihydroxyethyl)-TPP  (cytosol)
   Genes: MGYG000311145_3_31940_33859
   MetaNetX MNXR110600

9. D-xylulose-5-phosphate:thiamin diphosphate glycolaldehydetransferase, EC 2.2.1.1
   D-Xylulose5-phosphate + TPP <-> Glyceraldehyde3-phosphate + 2-(1,2-Dihydroxyethyl)-TPP  (cytosol)
   Genes: MGYG000311145_3_31940_33859
   KEGG R06861; MetaNetX MNXR110598

10. Sedoheptulose-7-phosphate:D-glyceraldehyde-3-phosphate glycolaldehyde transferase, EC 2.2.1.1
   Glyceraldehyde3-phosphate + Sedoheptulose7-phosphate <-> D-Xylulose5-phosphate + alpha-D-Ribose 5-phosphate  (cytosol)
   Genes: MGYG000311145_3_31940_33859

11. beta-D-Fructose 6-phosphate:D-glyceraldehyde-3-phosphate glycolaldehyde transferase, EC 2.2.1.1
   Glyceraldehyde3-phosphate + 6-O-phosphonato-beta-D-fructofuranose <-> D-Xylulose5-phosphate + D-Erythrose4-phosphate  (cytosol)
   Genes: MGYG000311145_3_31940_33859

12. sedoheptulose-7-phosphate:D-glyceraldehyde-3-phosphate glycolaldehydetransferase, EC 2.2.1.1
   Aminofructose 6-phosphate + alpha-D-Ribose 5-phosphate <-> Sedoheptulose7-phosphate + Iminoerythrose 4-phosphate  (cytosol)
   Genes: MGYG000311145_3_31940_33859

13. D-Sedoheptulose-7-phosphate:thiamin diphosphate glycolaldehydetransferase, EC 2.2.1.1
   Sedoheptulose7-phosphate + TPP <-> 2-(1,2-Dihydroxyethyl)-TPP + alpha-D-Ribose 5-phosphate  (cytosol)
   Genes: MGYG000311145_3_31940_33859